One subsystem of Spirodela_polyrhiza_SEED_model (dengxiao01/model_contorl), a genome-scale metabolic model of Spirodela polyrhiza: 45 reactions and 74 genes.
The model file names no subsystems; reactions are grouped by the subsystem or pathway that their identifiers have in BiGG, VMH, KEGG or MetaCyc, so a group may be only a fragment of its pathway.

reaction | equation | compartment | EC | gene rule | PMID
pyruvate thiamin diphosphate acetaldehydetransferase decarboxylating d0 | Pyruvate + TPP + H+ => CO2 + 2-Hydroxyethyl-ThPP | stroma_0 | 1.2.4.1, 2.2.1.6, 4.1.1.1 | (Spipo6G0001000 or Spipo11G0045400) or (Spipo6G0042100 or Spipo6G0025500) | -
pyruvate thiamin diphosphate acetaldehydetransferase decarboxylating m0 | Pyruvate + TPP + H+ => CO2 + 2-Hydroxyethyl-ThPP | mitochondria_0 | 1.2.4.1, 2.2.1.6, 4.1.1.1 | (Spipo6G0001000 or Spipo11G0045400) or (Spipo6G0042100 or Spipo6G0025500) | -
ATP pyruvate 2 O phosphotransferase d0 | ATP + Pyruvate <=> ADP + Phosphoenolpyruvate + H+ | stroma_0 | 2.7.1.40 | Spipo1G0040900 or Spipo9G0003100 or Spipo4G0089800 or Spipo13G0000700 or Spipo5G0060600 or Spipo9G0046500 or Spipo16G0033500 or Spipo8G0044300 or Spipo3G0089700 | -
2 phospho D glycerate hydro lyase phosphoenolpyruvate forming d0 | 2-Phospho-D-glycerate <=> H2O + Phosphoenolpyruvate | stroma_0 | 4.2.1.11 | Spipo10G0041100 or Spipo23G0007200 or Spipo16G0006100 | -
ATP oxaloacetate carboxy lyase transphosphorylatingphosphoenolpyruvate forming | ATP + Oxaloacetate => ADP + CO2 + Phosphoenolpyruvate | cytosol_0 | 4.1.1.49 | Spipo2G0126500 or Spipo0G0023800 | -
ATP pyruvate 2 O phosphotransferase | ATP + Pyruvate <=> ADP + Phosphoenolpyruvate + H+ | cytosol_0 | 2.7.1.40 | Spipo1G0040900 or Spipo9G0003100 or Spipo4G0089800 or Spipo13G0000700 or Spipo5G0060600 or Spipo9G0046500 or Spipo16G0033500 or Spipo8G0044300 or Spipo3G0089700 | -
2 phospho D glycerate hydro lyase phosphoenolpyruvate forming | 2-Phospho-D-glycerate <=> H2O + Phosphoenolpyruvate | cytosol_0 | 4.2.1.11 | Spipo10G0041100 or Spipo23G0007200 or Spipo16G0006100 | -
ATP oxaloacetate carboxy lyase transphosphorylatingphosphoenolpyruvate forming n0 | ATP + Oxaloacetate => ADP + CO2 + Phosphoenolpyruvate | nucleus_0 | 4.1.1.49 | Spipo2G0126500 or Spipo0G0023800 | -
2 phospho D glycerate hydro lyase phosphoenolpyruvate forming n0 | 2-Phospho-D-glycerate <=> H2O + Phosphoenolpyruvate | nucleus_0 | 4.2.1.11 | Spipo10G0041100 or Spipo23G0007200 or Spipo16G0006100 | -
(S)-Lactate:NAD+ oxidoreductase | NAD + L-Lactate <=> NADH + Pyruvate + H+ | cytosol_0 | 1.1.1.27 | Spipo16G0011700 | -
Acetaldehyde:NAD+ oxidoreductase | H2O + NAD + Acetaldehyde => NADH + Acetate + 2 H+ | stroma_0 | 1.2.1.3, 1.2.1.5 | Spipo0G0030300 or Spipo12G0011500 or Spipo4G0100100 | -
Acetate:CoA ligase (AMP-forming) | ATP + CoA + Acetate => PPi + AMP + Acetyl-CoA + H+ | stroma_0 | 6.2.1.1 | Spipo7G0068600 | -
Acetaldehyde:NAD+ oxidoreductase | H2O + NAD + Acetaldehyde => NADH + Acetate + 2 H+ | mitochondria_0 | 1.2.1.3, 1.2.1.5 | Spipo0G0030300 or Spipo12G0011500 or Spipo4G0100100 | -
Ethanol:NAD+ oxidoreductase | NAD + Ethanol <=> NADH + H+ + Acetaldehyde | cytosol_0 | 1.1.1.1, 1.1.1.71 | Spipo17G0012300 or Spipo16G0042500 or Spipo9G0046300 or Spipo4G0091800 or Spipo12G0004300 or Spipo4G0092000 or Spipo2G0124600 or Spipo1G0018000 or Spipo4G0091600 or Spipo4G0092400 or Spipo4G0091700 or Spipo4G0092500 or Spipo4G0092200 | -
Acetaldehyde:NAD+ oxidoreductase | H2O + NAD + Acetaldehyde => NADH + Acetate + 2 H+ | cytosol_0 | 1.2.1.3, 1.2.1.5 | Spipo0G0030300 or Spipo12G0011500 or Spipo4G0100100 | -
D glyceraldehyde 3 phosphate aldose ketose isomerase m0 | Glyceraldehyde3-phosphate <=> Glycerone-phosphate | mitochondria_0 | 5.3.1.1 | Spipo22G0037600 or Spipo11G0043100 | -
D-Glyceraldehyde-3-phosphate:NAD+ oxidoreductase(phosphorylating) | NAD + Phosphate + Glyceraldehyde3-phosphate <=> NADH + H+ + 1,3-Bisphospho-D-glycerate | mitochondria_0 | 1.2.1.12, 1.2.1.59 | Spipo0G0086000 or Spipo13G0053800 or Spipo1G0054300 or Spipo7G0066600 or Spipo4G0028200 | -
D-Glyceraldehyde-3-phosphate:NAD+ oxidoreductase(phosphorylating) | NAD + Phosphate + Glyceraldehyde3-phosphate <=> NADH + H+ + 1,3-Bisphospho-D-glycerate | nucleus_0 | 1.2.1.12, 1.2.1.59 | Spipo0G0086000 or Spipo13G0053800 or Spipo1G0054300 or Spipo7G0066600 or Spipo4G0028200 | -
2-Phospho-D-glycerate 2,3-phosphomutase | 2-Phospho-D-glycerate <=> 3-Phosphoglycerate | cytosol_0 | 5.4.2.1, 5.4.2.11, 5.4.2.12 | (Spipo22G0022500 or Spipo12G0013500) or (Spipo22G0022500 or Spipo12G0013500) | -
ATP:3-phospho-D-glycerate 1-phosphotransferase | ATP + 3-Phosphoglycerate <=> ADP + 1,3-Bisphospho-D-glycerate | cytosol_0 | 2.7.2.3 | Spipo13G0052200 or Spipo13G0052100 | -
D-Glyceraldehyde-3-phosphate:NAD+ oxidoreductase(phosphorylating) | NAD + Phosphate + Glyceraldehyde3-phosphate <=> NADH + H+ + 1,3-Bisphospho-D-glycerate | cytosol_0 | 1.2.1.12, 1.2.1.59 | Spipo0G0086000 or Spipo13G0053800 or Spipo1G0054300 or Spipo7G0066600 or Spipo4G0028200 | -
2-Phospho-D-glycerate 2,3-phosphomutase | 2-Phospho-D-glycerate <=> 3-Phosphoglycerate | stroma_0 | 5.4.2.1, 5.4.2.11, 5.4.2.12 | Spipo15G0009400 | -
ATP:3-phospho-D-glycerate 1-phosphotransferase | ATP + 3-Phosphoglycerate <=> ADP + 1,3-Bisphospho-D-glycerate | stroma_0 | 2.7.2.3 | Spipo13G0052200 or Spipo13G0052100 | -
D-Glyceraldehyde-3-phosphate:NAD+ oxidoreductase(phosphorylating) | NAD + Phosphate + Glyceraldehyde3-phosphate <=> NADH + H+ + 1,3-Bisphospho-D-glycerate | stroma_0 | 1.2.1.12, 1.2.1.59 | Spipo0G0086000 or Spipo13G0053800 or Spipo1G0054300 or Spipo7G0066600 or Spipo4G0028200 | -
D-Glyceraldehyde-3-phosphate:NADP+ oxidoreductase(phosphorylating) | NADP + Phosphate + Glyceraldehyde3-phosphate <=> NADPH + H+ + 1,3-Bisphospho-D-glycerate | stroma_0 | 1.2.1.13, 1.2.1.59 | (Spipo1G0054300 or Spipo4G0028200) or Spipo29G0002100 | -
ATP beta D glucose 6 phosphotransferase m0 | ATP + beta-D-Glucose => ADP + H+ + beta-D-Glucose 6-phosphate | mitochondria_0 | 2.7.1.1, 2.7.1.2 | Spipo6G0009800 or Spipo2G0121500 | -
beta-D-Glucose 6-phosphate ketol-isomerase | beta-D-Glucose 6-phosphate <=> D-fructose-6-phosphate | stroma_0 | 5.3.1.9 | Spipo4G0014300 or Spipo2G0103800 | -
ATP:alpha-D-glucose 6-phosphotransferase | ATP + ALPHA-D-GLUCOSE => ADP + H+ + 6-O-phosphonato-alpha-D-glucopyranose | mitochondria_0 | 2.7.1.1, 2.7.1.2 | Spipo6G0009800 or Spipo2G0121500 | -
phosphoglucose mutase | Glucose-1-phosphate <=> 6-O-phosphonato-alpha-D-glucopyranose | cytosol_0 | 5.4.2.2 | Spipo15G0034300 or Spipo17G0007000 | -
alpha-D-Glucose 6-phosphate phosphohydrolase | H2O + 6-O-phosphonato-alpha-D-glucopyranose <=> Phosphate + ALPHA-D-GLUCOSE | cytosol_0 | 3.1.3.9 | Spipo18G0032300 or Spipo0G0185200 or Spipo17G0002400 | -
alpha D Glucose 6 phosphate ketol isomerase | 6-O-phosphonato-alpha-D-glucopyranose <=> 6-O-phosphonato-beta-D-fructofuranose | cytosol_0 | 5.3.1.9 | Spipo4G0014300 or Spipo2G0103800 | -
ATP D fructose 6 phosphate 1 phosphotransferase | ATP + 6-O-phosphonato-beta-D-fructofuranose => ADP + H+ + 1,6-di-O-phosphonato-beta-D-fructofuranose | cytosol_0 | 2.7.1.11 | Spipo28G0001000 or Spipo14G0015200 or Spipo8G0039300 or Spipo0G0054000 or Spipo21G0032100 | -
beta D fructose 1 6 bisphosphate D glyceraldehyde 3 phosphate lyase glycerone phosphate forming | 1,6-di-O-phosphonato-beta-D-fructofuranose <=> Glycerone-phosphate + Glyceraldehyde3-phosphate | cytosol_0 | 4.1.2.13 | Spipo17G0014100 or Spipo14G0038700 or Spipo0G0009000 or Spipo9G0033600 or Spipo27G0016700 or Spipo10G0033400 | -
D glyceraldehyde 3 phosphate aldose ketose isomerase | Glyceraldehyde3-phosphate <=> Glycerone-phosphate | cytosol_0 | 5.3.1.1 | Spipo22G0037600 or Spipo11G0043100 | -
D-glyceraldehyde 3-phosphate:NADP+ oxidoreductase | H2O + NADP + Glyceraldehyde3-phosphate => NADPH + 2 H+ + 3-Phosphoglycerate | cytosol_0 | 1.2.1.9 | Spipo12G0044000 | -
beta D Fructose 1 6 bisphosphate 1 phosphohydrolase | H2O + 1,6-di-O-phosphonato-beta-D-fructofuranose <=> Phosphate + 6-O-phosphonato-beta-D-fructofuranose | cytosol_0 | 3.1.3.11 | Spipo0G0024700 or Spipo4G0110100 or Spipo22G0041900 or Spipo9G0039600 | -
glucose-6-phosphate isomerase, putative | 6-O-phosphonato-alpha-D-glucopyranose <=> beta-D-Glucose 6-phosphate | cytosol_0 | 5.1.3.15 | unknown gene | -
beta-D-Glucose 6-phosphate ketol-isomerase | beta-D-Glucose 6-phosphate <=> D-fructose-6-phosphate | cytosol_0 | 5.3.1.9 | Spipo4G0014300 or Spipo2G0103800 | -
phosphoglucose mutase d0 | Glucose-1-phosphate <=> 6-O-phosphonato-alpha-D-glucopyranose | stroma_0 | 5.4.2.2 | Spipo15G0034300 or Spipo17G0007000 | -
alpha-D-Glucose 6-phosphate phosphohydrolase | H2O + 6-O-phosphonato-alpha-D-glucopyranose <=> Phosphate + ALPHA-D-GLUCOSE | stroma_0 | 3.1.3.9 | Spipo18G0032300 or Spipo0G0185200 or Spipo17G0002400 | -
alpha D Glucose 6 phosphate ketol isomerase d0 | 6-O-phosphonato-alpha-D-glucopyranose <=> 6-O-phosphonato-beta-D-fructofuranose | stroma_0 | 5.3.1.9 | Spipo4G0014300 or Spipo2G0103800 | -
ATP D fructose 6 phosphate 1 phosphotransferase d0 | ATP + 6-O-phosphonato-beta-D-fructofuranose => ADP + H+ + 1,6-di-O-phosphonato-beta-D-fructofuranose | stroma_0 | 2.7.1.11 | Spipo28G0001000 or Spipo14G0015200 or Spipo8G0039300 or Spipo0G0054000 or Spipo21G0032100 | -
beta D fructose 1 6 bisphosphate D glyceraldehyde 3 phosphate lyase glycerone phosphate forming d0 | 1,6-di-O-phosphonato-beta-D-fructofuranose <=> Glycerone-phosphate + Glyceraldehyde3-phosphate | stroma_0 | 4.1.2.13 | Spipo17G0014100 or Spipo14G0038700 or Spipo0G0009000 or Spipo9G0033600 or Spipo27G0016700 or Spipo10G0033400 | -
D glyceraldehyde 3 phosphate aldose ketose isomerase d0 | Glyceraldehyde3-phosphate <=> Glycerone-phosphate | stroma_0 | 5.3.1.1 | Spipo22G0037600 or Spipo11G0043100 | -
beta D Fructose 1 6 bisphosphate 1 phosphohydrolase d0 | H2O + 1,6-di-O-phosphonato-beta-D-fructofuranose <=> Phosphate + 6-O-phosphonato-beta-D-fructofuranose | stroma_0 | 3.1.3.11 | Spipo0G0024700 or Spipo4G0110100 or Spipo22G0041900 or Spipo9G0039600 | -

Genes: Spipo6G0001000, Spipo11G0045400, Spipo6G0042100, Spipo6G0025500, Spipo1G0040900, Spipo9G0003100, Spipo4G0089800, Spipo13G0000700, Spipo5G0060600, Spipo9G0046500, Spipo16G0033500, Spipo8G0044300, Spipo3G0089700, Spipo7G0068600, Spipo2G0126500, Spipo0G0023800, Spipo10G0041100, Spipo23G0007200, Spipo16G0006100, Spipo16G0011700, Spipo0G0030300, Spipo12G0011500, Spipo4G0100100, Spipo17G0012300, Spipo16G0042500, Spipo9G0046300, Spipo4G0091800, Spipo12G0004300, Spipo4G0092000, Spipo2G0124600, Spipo1G0018000, Spipo4G0091600, Spipo4G0092400, Spipo4G0091700, Spipo4G0092500, Spipo4G0092200, Spipo22G0037600, Spipo11G0043100, Spipo12G0044000, Spipo0G0086000, Spipo13G0053800, Spipo1G0054300, Spipo7G0066600, Spipo4G0028200, Spipo29G0002100, Spipo13G0052200, Spipo13G0052100, Spipo22G0022500, Spipo12G0013500, Spipo15G0009400, Spipo6G0009800, Spipo2G0121500, Spipo4G0014300, Spipo2G0103800, Spipo17G0014100, Spipo14G0038700, Spipo0G0009000, Spipo9G0033600, Spipo27G0016700, Spipo10G0033400, Spipo18G0032300, Spipo0G0185200, Spipo17G0002400, Spipo28G0001000, Spipo14G0015200, Spipo8G0039300, Spipo0G0054000, Spipo21G0032100, Spipo0G0024700, Spipo4G0110100, Spipo22G0041900, Spipo9G0039600, Spipo15G0034300, Spipo17G0007000

Subsystem: Glycolysis / Gluconeogenesis